Lactobacillus delbrueckii subsp. delbrueckii DSM 20074 = JCM 1012 (Tjmoutinho/Lactobacillus): Tyrosine metabolism
Organism: Lactobacillus delbrueckii subsp. delbrueckii DSM 20074 = JCM 1012
4 reactions and 7 genes.
The model file names no subsystems; reactions are grouped by the subsystem or pathway that their identifiers have in BiGG, VMH, KEGG or MetaCyc, so a group may be only a fragment of its pathway.

1. L-tyrosine carboxy-lyase (tyramine-forming) (rxn00529_c), EC 4.1.1.25, 4.1.1.28
   H+ + L-Tyrosine => CO2 + Tyramine  (cytosol)
   Genes: 1423823_._4_._peg_._2026 or 1423823_._4_._peg_._22

2. 3,4-Dihydroxy-L-phenylalanine carboxy-lyase (rxn01499_c), EC 4.1.1.25, 4.1.1.28
   H+ + L-Dopa <=> CO2 + Dopamine  (cytosol)
   Genes: 1423823_._4_._peg_._2026 or 1423823_._4_._peg_._22

3. 4-Hydroxyphenylpyruvate:oxygen oxidoreductase (decarboxylating) (rxn00033_c), EC 1.2.3.13
   O2 + 2 p-hydroxyphenylpyruvate <=> 2 CO2 + 2 4-Hydroxyphenylacetate  (cytosol)
   Genes: 1423823_._4_._peg_._1560 or 1423823_._4_._peg_._999

4. 3,4-Dihydroxyphenylethyleneglycol:NAD+ oxidoreductase (rxn03333_c), EC 1.1.1.1
   NAD + 3,4-Dihydroxyphenylethyleneglycol <=> NADH + H+ + 3,4-Dihydroxymandelaldehyde  (cytosol)
   Genes: 1423823_._4_._peg_._1127 or 1423823_._4_._peg_._422 or 1423823_._4_._peg_._522

Genes: 1423823_._4_._peg_._2026, 1423823_._4_._peg_._22, 1423823_._4_._peg_._1560, 1423823_._4_._peg_._999, 1423823_._4_._peg_._1127, 1423823_._4_._peg_._422, 1423823_._4_._peg_._522